A KEGG organism pathway
Organism: Sporosarcina psychrophila (Prokaryotes > Bacteria > Bacilli > Sporosarcina) (part 1 of 2)
The steps and any description are KEGG's general ones. This genome's genes are matched to them by orthology.

[Reaction sequence 1]
1. Pyruvate <=> (S)-2-Acetolactate. (S)-2-Acetolactate + CO2 <=> 2 Pyruvate (R00226, EC 2.2.1.6). Catalysed by acetolactate synthase I/II/III large subunit: AZE41_17905, AZE41_18105; acetolactate synthase I/III small subunit: AZE41_17900.
2. (S)-2-Acetolactate <=> 3-Hydroxy-3-methyl-2-oxobutanoic acid (R05071, EC 1.1.1.86). Catalysed by ketol-acid reductoisomerase: AZE41_17895.
3. 3-Hydroxy-3-methyl-2-oxobutanoic acid <=> (R)-2,3-Dihydroxy-3-methylbutanoate. (R)-2,3-Dihydroxy-3-methylbutanoate + NADP+ <=> 3-Hydroxy-3-methyl-2-oxobutanoic acid + NADPH + H+ (R04440, EC 1.1.1.86). Catalysed by ketol-acid reductoisomerase: AZE41_17895.
Alternative to steps 2-3: (S)-2-Acetolactate => (R)-2,3-Dihydroxy-3-methylbutanoate. (R)-2,3-Dihydroxy-3-methylbutanoate + NADP+ <=> (S)-2-Acetolactate + NADPH + H+ (R04439, EC 1.1.1.86). Catalysed by ketol-acid reductoisomerase: AZE41_17895.
4. (R)-2,3-Dihydroxy-3-methylbutanoate <=> 3-Methyl-2-oxobutanoic acid. (R)-2,3-Dihydroxy-3-methylbutanoate <=> 3-Methyl-2-oxobutanoic acid + H2O (R04441, EC 4.2.1.9). Catalysed by dihydroxy-acid dehydratase: AZE41_17915.
5. 3-Methyl-2-oxobutanoic acid <=> L-Valine. L-Valine + 2-Oxoglutarate <=> 3-Methyl-2-oxobutanoic acid + L-Glutamate (R01214, EC 2.6.1.42). Catalysed by branched-chain amino acid aminotransferase: AZE41_06275.
6. New starting compound: 2-Oxobutanoate <=> (S)-2-Aceto-2-hydroxybutanoate. Pyruvate + 2-Oxobutanoate <=> (S)-2-Aceto-2-hydroxybutanoate + CO2 (R08648, EC 2.2.1.6). Catalysed by acetolactate synthase I/II/III large subunit: AZE41_17905, AZE41_18105; acetolactate synthase I/III small subunit: AZE41_17900.
7. (S)-2-Aceto-2-hydroxybutanoate <=> (R)-3-Hydroxy-3-methyl-2-oxopentanoate (R05069, EC 1.1.1.86). Catalysed by ketol-acid reductoisomerase: AZE41_17895.
8. (R)-3-Hydroxy-3-methyl-2-oxopentanoate <=> (R)-2,3-Dihydroxy-3-methylpentanoate. (R)-2,3-Dihydroxy-3-methylpentanoate + NADP+ <=> (R)-3-Hydroxy-3-methyl-2-oxopentanoate + NADPH + H+ (R05068, EC 1.1.1.86). Catalysed by ketol-acid reductoisomerase: AZE41_17895.
9. (R)-2,3-Dihydroxy-3-methylpentanoate <=> (S)-3-Methyl-2-oxopentanoic acid. (R)-2,3-Dihydroxy-3-methylpentanoate <=> (S)-3-Methyl-2-oxopentanoic acid + H2O (R05070, EC 4.2.1.9). Catalysed by dihydroxy-acid dehydratase: AZE41_17915.
10. (S)-3-Methyl-2-oxopentanoic acid <=> L-Isoleucine. L-Isoleucine + 2-Oxoglutarate <=> (S)-3-Methyl-2-oxopentanoic acid + L-Glutamate (R02199, EC 2.6.1.42). Catalysed by branched-chain amino acid aminotransferase: AZE41_06275.

[Reaction sequence 2]
1. GTP <=> 2,5-Diamino-6-(5-phospho-D-ribosylamino)pyrimidin-4(3H)-one. GTP + 4 H2O <=> Formate + 2,5-Diamino-6-(5-phospho-D-ribosylamino)pyrimidin-4(3H)-one + 2 Orthophosphate (R00425, EC 3.5.4.25). Catalysed by GTP cyclohydrolase II: AZE41_18265; 3,4-dihydroxy 2-butanone 4-phosphate synthase / GTP cyclohydrolase II: AZE41_06810.
2. 2,5-Diamino-6-(5-phospho-D-ribosylamino)pyrimidin-4(3H)-one <=> 5-Amino-6-(5'-phosphoribosylamino)uracil. 2,5-Diamino-6-(5-phospho-D-ribosylamino)pyrimidin-4(3H)-one + H2O <=> 5-Amino-6-(5'-phosphoribosylamino)uracil + Ammonia (R03459, EC 3.5.4.26). Catalysed by diaminohydroxyphosphoribosylaminopyrimidine deaminase / 5-amino-6-(5-phosphoribosylamino)uracil reductase: AZE41_18270.
3. 5-Amino-6-(5'-phosphoribosylamino)uracil <=> 5-Amino-6-(5'-phospho-D-ribitylamino)uracil. 5-Amino-6-(5'-phospho-D-ribitylamino)uracil + NADP+ <=> 5-Amino-6-(5'-phosphoribosylamino)uracil + NADPH + H+ (R03458, EC 1.1.1.193). Catalysed by diaminohydroxyphosphoribosylaminopyrimidine deaminase / 5-amino-6-(5-phosphoribosylamino)uracil reductase: AZE41_18270.
4. 5-Amino-6-(5'-phospho-D-ribitylamino)uracil <=> 5-Amino-6-(1-D-ribitylamino)uracil. 5-Amino-6-(5'-phospho-D-ribitylamino)uracil + H2O <=> 5-Amino-6-(1-D-ribitylamino)uracil + Orthophosphate (R07280, EC 3.1.3.104). Catalysed by 5-amino-6-(5-phospho-D-ribitylamino)uracil phosphatase: AZE41_16985.
5. New starting compound: D-Ribulose 5-phosphate <=> L-3,4-Dihydroxybutan-2-one 4-phosphate. D-Ribulose 5-phosphate <=> L-3,4-Dihydroxybutan-2-one 4-phosphate + Formate (R07281, EC 4.1.99.12). Catalysed by 3,4-dihydroxy 2-butanone 4-phosphate synthase / GTP cyclohydrolase II: AZE41_06810.
6. 5-Amino-6-(1-D-ribitylamino)uracil + L-3,4-Dihydroxybutan-2-one 4-phosphate <=> 6,7-Dimethyl-8-(D-ribityl)lumazine. 5-Amino-6-(1-D-ribitylamino)uracil + L-3,4-Dihydroxybutan-2-one 4-phosphate <=> 6,7-Dimethyl-8-(D-ribityl)lumazine + 2 H2O + Orthophosphate (R04457, EC 2.5.1.78). Catalysed by 6,7-dimethyl-8-ribityllumazine synthase: ribH (AZE41_06815).
7. 6,7-Dimethyl-8-(D-ribityl)lumazine <=> Riboflavin. 2 6,7-Dimethyl-8-(D-ribityl)lumazine <=> Riboflavin + 5-Amino-6-(1-D-ribitylamino)uracil (R00066, EC 2.5.1.9). Catalysed by riboflavin synthase: AZE41_06805.
8. Riboflavin <=> FMN. ATP + Riboflavin <=> ADP + FMN (R00549, EC 2.7.1.26). Catalysed by riboflavin kinase / FMN adenylyltransferase: AZE41_15305.
9. FMN <=> FAD. ATP + FMN <=> Diphosphate + FAD (R00161, EC 2.7.7.2). Catalysed by riboflavin kinase / FMN adenylyltransferase: AZE41_15305.

[Reaction sequence 3]
1. D-Glyceraldehyde 3-phosphate + Pyruvate <=> 1-Deoxy-D-xylulose 5-phosphate. Pyruvate + D-Glyceraldehyde 3-phosphate <=> 1-Deoxy-D-xylulose 5-phosphate + CO2 (R05636, EC 2.2.1.7). Catalysed by 1-deoxy-D-xylulose-5-phosphate synthase: AZE41_12465.
2. 1-Deoxy-D-xylulose 5-phosphate <=> 2-C-Methyl-D-erythritol 4-phosphate. 2-C-Methyl-D-erythritol 4-phosphate + NADP+ <=> 1-Deoxy-D-xylulose 5-phosphate + NADPH + H+ (R05688, EC 1.1.1.267). Catalysed by 1-deoxy-D-xylulose-5-phosphate reductoisomerase: AZE41_15365.
3. 2-C-Methyl-D-erythritol 4-phosphate <=> 4-(Cytidine 5'-diphospho)-2-C-methyl-D-erythritol. 2-C-Methyl-D-erythritol 4-phosphate + CTP <=> 4-(Cytidine 5'-diphospho)-2-C-methyl-D-erythritol + Diphosphate (R05633, EC 2.7.7.60). Catalysed by 2-C-methyl-D-erythritol 4-phosphate cytidylyltransferase: AZE41_01315.
4. 4-(Cytidine 5'-diphospho)-2-C-methyl-D-erythritol <=> 2-Phospho-4-(cytidine 5'-diphospho)-2-C-methyl-D-erythritol. 4-(Cytidine 5'-diphospho)-2-C-methyl-D-erythritol + ATP <=> 2-Phospho-4-(cytidine 5'-diphospho)-2-C-methyl-D-erythritol + ADP (R05634, EC 2.7.1.148). Catalysed by 4-diphosphocytidyl-2-C-methyl-D-erythritol kinase: ipk (AZE41_21760).
5. 2-Phospho-4-(cytidine 5'-diphospho)-2-C-methyl-D-erythritol <=> 2-C-Methyl-D-erythritol 2,4-cyclodiphosphate. 2-Phospho-4-(cytidine 5'-diphospho)-2-C-methyl-D-erythritol <=> 2-C-Methyl-D-erythritol 2,4-cyclodiphosphate + CMP (R05637, EC 4.6.1.12). Catalysed by 2-C-methyl-D-erythritol 2,4-cyclodiphosphate synthase: AZE41_01320.
6. 2-C-Methyl-D-erythritol 2,4-cyclodiphosphate <=> 1-Hydroxy-2-methyl-2-butenyl 4-diphosphate. 2-C-Methyl-D-erythritol 2,4-cyclodiphosphate + 2 Reduced ferredoxin <=> 1-Hydroxy-2-methyl-2-butenyl 4-diphosphate + H2O + 2 Oxidized ferredoxin (R08689, EC 1.17.7.1). Catalysed by (E)-4-hydroxy-3-methylbut-2-enyl-diphosphate synthase: AZE41_13150. Alternatively: 1-Hydroxy-2-methyl-2-butenyl 4-diphosphate + H2O + Oxidized flavodoxin <=> 2-C-Methyl-D-erythritol 2,4-cyclodiphosphate + Reduced flavodoxin (R10859, EC 1.17.7.3). Catalysed by (E)-4-hydroxy-3-methylbut-2-enyl-diphosphate synthase: AZE41_13150.
7. 1-Hydroxy-2-methyl-2-butenyl 4-diphosphate <=> Isopentenyl diphosphate. 1-Hydroxy-2-methyl-2-butenyl 4-diphosphate + 2 Reduced ferredoxin + 2 H+ <=> Isopentenyl diphosphate + 2 Oxidized ferredoxin + H2O (R05884, EC 1.17.7.4). Catalysed by 4-hydroxy-3-methylbut-2-en-1-yl diphosphate reductase: AZE41_13195.
8. Isopentenyl diphosphate <=> Dimethylallyl diphosphate (R01123, EC 5.3.3.2). Catalysed by isopentenyl-diphosphate Delta-isomerase: AZE41_11245.

[Reaction sequence 4]
1. L-Aspartate <=> 4-Phospho-L-aspartate. ATP + L-Aspartate <=> ADP + 4-Phospho-L-aspartate (R00480, EC 2.7.2.4). Catalysed by aspartate kinase: AZE41_08115, AZE41_16165, AZE41_21920.
2. 4-Phospho-L-aspartate <=> L-Aspartate 4-semialdehyde. L-Aspartate 4-semialdehyde + Orthophosphate + NADP+ <=> 4-Phospho-L-aspartate + NADPH + H+ (R02291, EC 1.2.1.11). Catalysed by aspartate-semialdehyde dehydrogenase: AZE41_15270.
3. L-Aspartate 4-semialdehyde <=> (2S,4S)-4-Hydroxy-2,3,4,5-tetrahydrodipicolinate. L-Aspartate 4-semialdehyde + Pyruvate <=> (2S,4S)-4-Hydroxy-2,3,4,5-tetrahydrodipicolinate + H2O (R10147, EC 4.3.3.7). Catalysed by 4-hydroxy-tetrahydrodipicolinate synthase: AZE41_03370, AZE41_13960, AZE41_15265, AZE41_18805.
4. (2S,4S)-4-Hydroxy-2,3,4,5-tetrahydrodipicolinate <=> 2,3,4,5-Tetrahydrodipicolinate. 2,3,4,5-Tetrahydrodipicolinate + NAD+ + H2O <=> (2S,4S)-4-Hydroxy-2,3,4,5-tetrahydrodipicolinate + NADH + H+ (R04198, EC 1.17.1.8). Catalysed by 4-hydroxy-tetrahydrodipicolinate reductase: AZE41_13420. Alternatively: 2,3,4,5-Tetrahydrodipicolinate + NADP+ + H2O <=> (2S,4S)-4-Hydroxy-2,3,4,5-tetrahydrodipicolinate + NADPH + H+ (R04199, EC 1.17.1.8). Catalysed by 4-hydroxy-tetrahydrodipicolinate reductase: AZE41_13420.
5. 2,3,4,5-Tetrahydrodipicolinate <=> LL-2,6-Diaminoheptanedioate. LL-2,6-Diaminoheptanedioate + 2-Oxoglutarate <=> 2,3,4,5-Tetrahydrodipicolinate + L-Glutamate + H2O (R07613, EC 2.6.1.83). Catalysed by LL-diaminopimelate aminotransferase: AZE41_11550, AZE41_20065.
6. LL-2,6-Diaminoheptanedioate <=> meso-2,6-Diaminoheptanedioate (R02735, EC 5.1.1.7). Catalysed by diaminopimelate epimerase: AZE41_11545.
7. meso-2,6-Diaminoheptanedioate <=> L-Lysine. meso-2,6-Diaminoheptanedioate <=> L-Lysine + CO2 (R00451, EC 4.1.1.20). Catalysed by diaminopimelate decarboxylase: AZE41_13720.

[Reaction sequence 5]
1. L-Glutamyl-tRNA(Glu) <=> (S)-4-Amino-5-oxopentanoate. L-Glutamyl-tRNA(Glu) + NADPH + H+ <=> (S)-4-Amino-5-oxopentanoate + tRNA(Glu) + NADP+ (R04109, EC 1.2.1.70). Catalysed by glutamyl-tRNA reductase: AZE41_08555.
2. (S)-4-Amino-5-oxopentanoate <=> 5-Aminolevulinate. 5-Aminolevulinate <=> (S)-4-Amino-5-oxopentanoate (R02272, EC 5.4.3.8). Catalysed by glutamate-1-semialdehyde 2,1-aminomutase: AZE41_03730, AZE41_08580.
3. 5-Aminolevulinate <=> Porphobilinogen. 2 5-Aminolevulinate <=> Porphobilinogen + 2 H2O (R00036, EC 4.2.1.24). Catalysed by porphobilinogen synthase: AZE41_08575.
4. Porphobilinogen <=> Hydroxymethylbilane. 4 Porphobilinogen + H2O <=> Hydroxymethylbilane + 4 Ammonia (R00084, EC 2.5.1.61). Catalysed by hydroxymethylbilane synthase: AZE41_08565.
5. Hydroxymethylbilane <=> Uroporphyrinogen III. Hydroxymethylbilane <=> Uroporphyrinogen III + H2O (R03165, EC 4.2.1.75). Catalysed by uroporphyrinogen-III synthase: AZE41_08570.
6. Uroporphyrinogen III <=> Precorrin 2. 2 S-Adenosyl-L-methionine + Uroporphyrinogen III <=> 2 S-Adenosyl-L-homocysteine + Precorrin 2 (R03194, EC 2.1.1.107). Catalysed by uroporphyrin-III C-methyltransferase: AZE41_10445.
7. Precorrin 2 <=> Sirohydrochlorin. Precorrin 2 + NAD+ <=> Sirohydrochlorin + NADH + H+ (R03947, EC 1.3.1.76). Catalysed by precorrin-2 dehydrogenase: AZE41_10475.
8. Sirohydrochlorin <=> Siroheme. Siroheme + 2 H+ <=> Fe2+ + Sirohydrochlorin (R02864, EC 4.99.1.4). Catalysed by sirohydrochlorin ferrochelatase: AZE41_10450.

[Reaction sequence 6]
1. Phosphoenolpyruvate + D-Erythrose 4-phosphate <=> 2-Dehydro-3-deoxy-D-arabino-heptonate 7-phosphate. Phosphoenolpyruvate + D-Erythrose 4-phosphate + H2O <=> 2-Dehydro-3-deoxy-D-arabino-heptonate 7-phosphate + Orthophosphate (R01826, EC 2.5.1.54). Catalysed by 3-deoxy-7-phosphoheptulonate synthase / chorismate mutase: AZE41_07490.
2. 2-Dehydro-3-deoxy-D-arabino-heptonate 7-phosphate <=> 3-Dehydroquinate. 2-Dehydro-3-deoxy-D-arabino-heptonate 7-phosphate <=> 3-Dehydroquinate + Orthophosphate (R03083, EC 4.2.3.4). Catalysed by 3-dehydroquinate synthase: AZE41_13495.
3. 3-Dehydroquinate <=> 3-Dehydroshikimate. 3-Dehydroquinate <=> 3-Dehydroshikimate + H2O (R03084, EC 4.2.1.10). Catalysed by 3-dehydroquinate dehydratase II: AZE41_12545.
4. 3-Dehydroshikimate <=> Shikimate. Shikimate + NADP+ <=> 3-Dehydroshikimate + NADPH + H+ (R02413, EC 1.1.1.25). Catalysed by shikimate dehydrogenase: AZE41_09030.
5. Shikimate <=> Shikimate 3-phosphate. ATP + Shikimate <=> ADP + Shikimate 3-phosphate (R02412, EC 2.7.1.71). Catalysed by shikimate kinase: AZE41_12605.
6. Shikimate 3-phosphate <=> 5-O-(1-Carboxyvinyl)-3-phosphoshikimate. Phosphoenolpyruvate + Shikimate 3-phosphate <=> Orthophosphate + 5-O-(1-Carboxyvinyl)-3-phosphoshikimate (R03460, EC 2.5.1.19). Catalysed by 3-phosphoshikimate 1-carboxyvinyltransferase: AZE41_11015, AZE41_13475.
7. 5-O-(1-Carboxyvinyl)-3-phosphoshikimate <=> Chorismate. 5-O-(1-Carboxyvinyl)-3-phosphoshikimate <=> Chorismate + Orthophosphate (R01714, EC 4.2.3.5). Catalysed by chorismate synthase: AZE41_13500.

[Reaction sequence 7]
1. Acetyl-CoA + Oxaloacetate <=> Citrate. Citrate + CoA <=> Acetyl-CoA + H2O + Oxaloacetate (R00351, EC 2.3.3.1, 2.3.3.5). Catalysed by citrate synthase: AZE41_07215, AZE41_17340; 2-methylcitrate synthase: AZE41_07715.
2. Citrate <=> cis-Aconitate. Citrate <=> cis-Aconitate + H2O (R01325, EC 4.2.1.3). Catalysed by aconitate hydratase A / 2-methylisocitrate dehydratase: AZE41_11145.
3. cis-Aconitate <=> Isocitrate. Isocitrate <=> cis-Aconitate + H2O (R01900, EC 4.2.1.3). Catalysed by aconitate hydratase A / 2-methylisocitrate dehydratase: AZE41_11145.
4. Isocitrate <=> Glyoxylate. Isocitrate <=> Succinate + Glyoxylate (R00479, EC 4.1.3.1). Catalysed by isocitrate/methylisocitrate lyase: AZE41_17770.
5. Acetyl-CoA + Glyoxylate <=> (S)-Malate. (S)-Malate + CoA <=> Acetyl-CoA + H2O + Glyoxylate (R00472, EC 2.3.3.9). Catalysed by malate synthase: AZE41_17765.
6. (S)-Malate <=> Oxaloacetate. (S)-Malate + NAD+ <=> Oxaloacetate + NADH + H+ (R00342, EC 1.1.1.37). Catalysed by malate dehydrogenase: AZE41_07725, AZE41_20430.

[Reaction sequence 8]
1. L-Aspartate <=> 4-Phospho-L-aspartate. Reaction R00480 (AZE41_08115, AZE41_16165, AZE41_21920), as in step 1 of reaction sequence 4.
2. 4-Phospho-L-aspartate <=> L-Aspartate 4-semialdehyde. Reaction R02291 (AZE41_15270), as in step 2 of reaction sequence 4.
3. L-Aspartate 4-semialdehyde <=> L-Homoserine. L-Homoserine + NAD+ <=> L-Aspartate 4-semialdehyde + NADH + H+ (R01773, EC 1.1.1.3). Catalysed by homoserine dehydrogenase: AZE41_20695, AZE41_21915. Alternatively: L-Homoserine + NADP+ <=> L-Aspartate 4-semialdehyde + NADPH + H+ (R01775, EC 1.1.1.3). Catalysed by homoserine dehydrogenase: AZE41_20695, AZE41_21915.
4. L-Homoserine <=> O-Phospho-L-homoserine. ATP + L-Homoserine <=> ADP + O-Phospho-L-homoserine (R01771, EC 2.7.1.39). Catalysed by homoserine kinase: AZE41_21905.
5. O-Phospho-L-homoserine <=> L-Threonine. O-Phospho-L-homoserine + H2O <=> L-Threonine + Orthophosphate (R01466, EC 4.2.3.1). Catalysed by threonine synthase: AZE41_18140, AZE41_21910.

[Reaction sequence 9]
1. L-Valine <=> 3-Methyl-2-oxobutanoic acid. Reaction R01214 (AZE41_06275), as in step 5 of reaction sequence 1.
2. 3-Methyl-2-oxobutanoic acid <=> 2-Dehydropantoate. 5,10-Methylenetetrahydrofolate + 3-Methyl-2-oxobutanoic acid + H2O <=> Tetrahydrofolate + 2-Dehydropantoate (R01226, EC 2.1.2.11). Catalysed by 3-methyl-2-oxobutanoate hydroxymethyltransferase: AZE41_13400.
3. 2-Dehydropantoate <=> (R)-Pantoate. (R)-Pantoate + NADP+ <=> 2-Dehydropantoate + NADPH + H+ (R02472, EC 1.1.1.169). Catalysed by 2-dehydropantoate 2-reductase: AZE41_07120, AZE41_11405, AZE41_16075.
4. New starting compound: L-Aspartate <=> beta-Alanine. L-Aspartate <=> beta-Alanine + CO2 (R00489, EC 4.1.1.11). Catalysed by aspartate 1-decarboxylase: AZE41_13390.
5. (R)-Pantoate + beta-Alanine <=> Pantothenate. ATP + (R)-Pantoate + beta-Alanine <=> AMP + Diphosphate + Pantothenate (R02473, EC 6.3.2.1). Catalysed by pantoate--beta-alanine ligase: AZE41_13395.

[Reaction sequence 10]
1. 3-Methyl-2-oxobutanoic acid + Acetyl-CoA <=> alpha-Isopropylmalate. alpha-Isopropylmalate + CoA <=> Acetyl-CoA + 3-Methyl-2-oxobutanoic acid + H2O (R01213, EC 2.3.3.13). Catalysed by 2-isopropylmalate synthase: AZE41_17890.
2. alpha-Isopropylmalate <=> (2R,3S)-3-Isopropylmalate. alpha-Isopropylmalate <=> 2-Isopropylmaleate + H2O (R03968, EC 4.2.1.33). Catalysed by 3-isopropylmalate/(R)-2-methylmalate dehydratase large subunit: AZE41_17880; 3-isopropylmalate/(R)-2-methylmalate dehydratase small subunit: AZE41_17875. Then: (2R,3S)-3-Isopropylmalate <=> 2-Isopropylmaleate + H2O (R04001, EC 4.2.1.33). Catalysed by 3-isopropylmalate/(R)-2-methylmalate dehydratase large subunit: AZE41_17880; 3-isopropylmalate/(R)-2-methylmalate dehydratase small subunit: AZE41_17875.
3. (2R,3S)-3-Isopropylmalate => 4-Methyl-2-oxopentanoate. (2R,3S)-3-Isopropylmalate + NAD+ <=> (2S)-2-Isopropyl-3-oxosuccinate + NADH + H+ (R04426, EC 1.1.1.85). Catalysed by 3-isopropylmalate dehydrogenase: AZE41_17885. Then: 4-Methyl-2-oxopentanoate + CO2 <=> (2S)-2-Isopropyl-3-oxosuccinate (R01652). Non-enzymatic.

[Reaction sequence 11]
1. Dimethylallyl diphosphate + Isopentenyl diphosphate <=> Geranyl diphosphate. Dimethylallyl diphosphate + Isopentenyl diphosphate <=> Diphosphate + Geranyl diphosphate (R01658, EC 2.5.1.1). Catalysed by geranylgeranyl diphosphate synthase, type II: AZE41_12470.
2. Geranyl diphosphate + Isopentenyl diphosphate <=> trans,trans-Farnesyl diphosphate. Geranyl diphosphate + Isopentenyl diphosphate <=> Diphosphate + trans,trans-Farnesyl diphosphate (R02003, EC 2.5.1.10). Catalysed by geranylgeranyl diphosphate synthase, type II: AZE41_12470.
3. trans,trans-Farnesyl diphosphate + Isopentenyl diphosphate <=> Geranylgeranyl diphosphate. trans,trans-Farnesyl diphosphate + Isopentenyl diphosphate <=> Diphosphate + Geranylgeranyl diphosphate (R02061, EC 2.5.1.29). Catalysed by geranylgeranyl diphosphate synthase, type II: AZE41_12470.

[Reaction sequence 12]
1. L-Serine <=> O-Acetyl-L-serine. L-Serine + Acetyl-CoA <=> O-Acetyl-L-serine + CoA (R00586, EC 2.3.1.30). Catalysed by serine O-acetyltransferase: AZE41_01330.
2. O-Acetyl-L-serine + Hydrogen sulfide <=> L-Cysteine. O-Acetyl-L-serine + Hydrogen sulfide <=> L-Cysteine + Acetate (R00897, EC 2.5.1.47). Catalysed by cysteine synthase: AZE41_10480, AZE41_21585.

[Reaction sequence 13]
1. 5-Phospho-alpha-D-ribose 1-diphosphate <=> 1-(5-Phospho-D-ribosyl)-ATP. 1-(5-Phospho-D-ribosyl)-ATP + Diphosphate <=> ATP + 5-Phospho-alpha-D-ribose 1-diphosphate (R01071, EC 2.4.2.17). Catalysed by ATP phosphoribosyltransferase: AZE41_06615; ATP phosphoribosyltransferase regulatory subunit: AZE41_06610.
2. 1-(5-Phospho-D-ribosyl)-ATP <=> Phosphoribosyl-AMP. 1-(5-Phospho-D-ribosyl)-ATP + H2O <=> Phosphoribosyl-AMP + Diphosphate (R04035, EC 3.6.1.31). Catalysed by phosphoribosyl-AMP cyclohydrolase / phosphoribosyl-ATP pyrophosphohydrolase: AZE41_06640.
3. Phosphoribosyl-AMP <=> 5-(5-Phospho-D-ribosylaminoformimino)-1-(5-phosphoribosyl)-imidazole-4-carboxamide. Phosphoribosyl-AMP + H2O <=> 5-(5-Phospho-D-ribosylaminoformimino)-1-(5-phosphoribosyl)-imidazole-4-carboxamide (R04037, EC 3.5.4.19). Catalysed by phosphoribosyl-AMP cyclohydrolase / phosphoribosyl-ATP pyrophosphohydrolase: AZE41_06640.
4. 5-(5-Phospho-D-ribosylaminoformimino)-1-(5-phosphoribosyl)-imidazole-4-carboxamide <=> N-(5'-Phospho-D-1'-ribulosylformimino)-5-amino-1-(5''-phospho-D-ribosyl)-4-imidazolecarboxamide (R04640, EC 5.3.1.16). Catalysed by phosphoribosylformimino-5-aminoimidazole carboxamide ribotide isomerase: AZE41_06630.
5. N-(5'-Phospho-D-1'-ribulosylformimino)-5-amino-1-(5''-phospho-D-ribosyl)-4-imidazolecarboxamide <=> D-erythro-1-(Imidazol-4-yl)glycerol 3-phosphate. N-(5'-Phospho-D-1'-ribulosylformimino)-5-amino-1-(5''-phospho-D-ribosyl)-4-imidazolecarboxamide + L-Glutamine <=> D-erythro-1-(Imidazol-4-yl)glycerol 3-phosphate + 1-(5'-Phosphoribosyl)-5-amino-4-imidazolecarboxamide + L-Glutamate (R04558, EC 4.3.2.10). Catalysed by imidazole glycerol-phosphate synthase subunit HisF: AZE41_06635.
6. D-erythro-1-(Imidazol-4-yl)glycerol 3-phosphate <=> 3-(Imidazol-4-yl)-2-oxopropyl phosphate. D-erythro-1-(Imidazol-4-yl)glycerol 3-phosphate <=> 3-(Imidazol-4-yl)-2-oxopropyl phosphate + H2O (R03457, EC 4.2.1.19). Catalysed by imidazoleglycerol-phosphate dehydratase: hisB (AZE41_06625).
7. 3-(Imidazol-4-yl)-2-oxopropyl phosphate <=> L-Histidinol phosphate. L-Histidinol phosphate + 2-Oxoglutarate <=> 3-(Imidazol-4-yl)-2-oxopropyl phosphate + L-Glutamate (R03243, EC 2.6.1.9). Catalysed by histidinol-phosphate aminotransferase: AZE41_06645, AZE41_13485.
8. L-Histidinol phosphate <=> L-Histidinol. L-Histidinol phosphate + H2O <=> L-Histidinol + Orthophosphate (R03013, EC 3.1.3.15). Catalysed by histidinol-phosphatase (PHP family): AZE41_06605.
9. L-Histidinol <=> L-Histidinal. L-Histidinol + NAD+ <=> L-Histidinal + NADH + H+ (R03012, EC 1.1.1.23). Catalysed by histidinol dehydrogenase: AZE41_06620.
10. L-Histidinal <=> L-Histidine. L-Histidinal + H2O + NAD+ <=> L-Histidine + NADH + H+ (R01163, EC 1.1.1.23). Catalysed by histidinol dehydrogenase: AZE41_06620.

[Reaction sequence 14 (genes listed for only part of it)]
1. L-Glutamate <=> L-Glutamyl-tRNA(Glu). Reaction R05578. No gene is listed for this step.
2. L-Glutamyl-tRNA(Glu) <=> (S)-4-Amino-5-oxopentanoate. Reaction R04109 (AZE41_08555), as in step 1 of reaction sequence 5.
3. (S)-4-Amino-5-oxopentanoate <=> 5-Aminolevulinate. Reaction R02272 (AZE41_03730, AZE41_08580), as in step 2 of reaction sequence 5.
4. 5-Aminolevulinate <=> Porphobilinogen. Reaction R00036 (AZE41_08575), as in step 3 of reaction sequence 5.
5. Porphobilinogen <=> Hydroxymethylbilane. Reaction R00084 (AZE41_08565), as in step 4 of reaction sequence 5.
6. Hydroxymethylbilane <=> Uroporphyrinogen III. Reaction R03165 (AZE41_08570), as in step 5 of reaction sequence 5.
7. Uroporphyrinogen III <=> Coproporphyrinogen III. Uroporphyrinogen III <=> Coproporphyrinogen III + 4 CO2 (R03197, EC 4.1.1.37). Catalysed by uroporphyrinogen decarboxylase: AZE41_17415.
8. Coproporphyrinogen III <=> Protoporphyrinogen IX. Coproporphyrinogen III + 2 S-Adenosyl-L-methionine <=> Protoporphyrinogen IX + 2 CO2 + 2 L-Methionine + 2 5'-Deoxyadenosine (R06895, EC 1.3.98.3). Catalysed by oxygen-independent coproporphyrinogen III oxidase: AZE41_03990, AZE41_09145.
9. Protoporphyrinogen IX <=> Protoporphyrin. Protoporphyrinogen IX + 3 Oxygen <=> Protoporphyrin + 3 Hydrogen peroxide (R03222, EC 1.3.3.4). Catalysed by protoporphyrinogen/coproporphyrinogen III oxidase: AZE41_17405.
10. Protoporphyrin <=> Heme. Protoporphyrin + Fe2+ <=> Heme + 2 H+ (R00310, EC 4.98.1.1). Catalysed by protoporphyrin/coproporphyrin ferrochelatase: AZE41_17410.

[Reaction sequence 15 (genes listed for only part of it)]
1. Chorismate <=> Isochorismate (R01717, EC 5.4.4.2). Catalysed by menaquinone-specific isochorismate synthase: AZE41_05365.
2. Isochorismate <=> 2-Succinyl-5-enolpyruvyl-6-hydroxy-3-cyclohexene-1-carboxylate. Isochorismate + 2-Oxoglutarate <=> 2-Succinyl-5-enolpyruvyl-6-hydroxy-3-cyclohexene-1-carboxylate + CO2 (R08165, EC 2.2.1.9). Catalysed by 2-succinyl-5-enolpyruvyl-6-hydroxy-3-cyclohexene-1-carboxylate synthase: AZE41_05370.
3. 2-Succinyl-5-enolpyruvyl-6-hydroxy-3-cyclohexene-1-carboxylate <=> (1R,6R)-6-Hydroxy-2-succinylcyclohexa-2,4-diene-1-carboxylate. 2-Succinyl-5-enolpyruvyl-6-hydroxy-3-cyclohexene-1-carboxylate <=> (1R,6R)-6-Hydroxy-2-succinylcyclohexa-2,4-diene-1-carboxylate + Pyruvate (R08166, EC 4.2.99.20). Catalysed by 2-succinyl-6-hydroxy-2,4-cyclohexadiene-1-carboxylate synthase: AZE41_05375.
4. (1R,6R)-6-Hydroxy-2-succinylcyclohexa-2,4-diene-1-carboxylate <=> 2-Succinylbenzoate. 2-Succinylbenzoate + H2O <=> (1R,6R)-6-Hydroxy-2-succinylcyclohexa-2,4-diene-1-carboxylate (R04031, EC 4.2.1.113). Catalysed by o-succinylbenzoate synthase: AZE41_09345.
5. 2-Succinylbenzoate <=> 2-Succinylbenzoyl-CoA. ATP + 2-Succinylbenzoate + CoA <=> AMP + Diphosphate + 2-Succinylbenzoyl-CoA (R04030, EC 6.2.1.26). Catalysed by o-succinylbenzoate---CoA ligase: AZE41_05385.
6. 2-Succinylbenzoyl-CoA <=> 1,4-Dihydroxy-2-naphthoyl-CoA. 2-Succinylbenzoyl-CoA <=> 1,4-Dihydroxy-2-naphthoyl-CoA + H2O (R07263, EC 4.1.3.36). Catalysed by naphthoate synthase: AZE41_05380.
7. 1,4-Dihydroxy-2-naphthoyl-CoA <=> 1,4-Dihydroxy-2-naphthoate. Reaction R07262. No gene is listed for this step.
8. 1,4-Dihydroxy-2-naphthoate + all-trans-Polyprenyl diphosphate <=> Demethylmenaquinol. all-trans-Polyprenyl diphosphate + 1,4-Dihydroxy-2-naphthoate <=> Demethylmenaquinol + Diphosphate + CO2 (R10757, EC 2.5.1.74). Catalysed by 1,4-dihydroxy-2-naphthoate polyprenyltransferase: AZE41_05360.
9. Demethylmenaquinol <=> Menaquinol. Demethylmenaquinol + S-Adenosyl-L-methionine <=> Menaquinol + S-Adenosyl-L-homocysteine (R09736, EC 2.1.1.163). Catalysed by demethylmenaquinone methyltransferase / 2-methoxy-6-polyprenyl-1,4-benzoquinol methylase: AZE41_13520.

[Reaction sequence 16]
1. Chorismate <=> Anthranilate. Chorismate + Ammonia <=> Anthranilate + Pyruvate + H2O (R00985, EC 4.1.3.27). Catalysed by anthranilate synthase component I: AZE41_00465. Alternatively: Chorismate + L-Glutamine <=> Anthranilate + Pyruvate + L-Glutamate (R00986, EC 4.1.3.27). Catalysed by anthranilate synthase component I: AZE41_00465.
2. Anthranilate <=> N-(5-Phospho-D-ribosyl)anthranilate. N-(5-Phospho-D-ribosyl)anthranilate + Diphosphate <=> Anthranilate + 5-Phospho-alpha-D-ribose 1-diphosphate (R01073, EC 2.4.2.18). Catalysed by anthranilate phosphoribosyltransferase: AZE41_00470.
3. N-(5-Phospho-D-ribosyl)anthranilate <=> 1-(2-Carboxyphenylamino)-1-deoxy-D-ribulose 5-phosphate (R03509, EC 5.3.1.24). Catalysed by phosphoribosylanthranilate isomerase: AZE41_00480.
4. 1-(2-Carboxyphenylamino)-1-deoxy-D-ribulose 5-phosphate <=> Indoleglycerol phosphate. 1-(2-Carboxyphenylamino)-1-deoxy-D-ribulose 5-phosphate <=> Indoleglycerol phosphate + CO2 + H2O (R03508, EC 4.1.1.48). Catalysed by indole-3-glycerol phosphate synthase: AZE41_00475.
5. Indoleglycerol phosphate <=> L-Tryptophan. L-Serine + Indoleglycerol phosphate <=> L-Tryptophan + D-Glyceraldehyde 3-phosphate + H2O (R02722, EC 4.2.1.20). Catalysed by tryptophan synthase alpha chain: AZE41_00490; tryptophan synthase beta chain: AZE41_00485.

[Reaction sequence 17 (genes listed for only part of it)]
1. Ammonia <=> L-Glutamine. ATP + L-Glutamate + Ammonia <=> ADP + Orthophosphate + L-Glutamine (R00253, EC 6.3.1.2). Catalysed by glutamine synthetase: AZE41_10335, AZE41_11540.
2. L-Glutamine <=> Carbamoyl phosphate. 2 ATP + L-Glutamine + HCO3- + H2O <=> 2 ADP + Orthophosphate + L-Glutamate + Carbamoyl phosphate (R00575, EC 6.3.5.5). Catalysed by carbamoyl-phosphate synthase large subunit: AZE41_15905; carbamoyl-phosphate synthase small subunit: AZE41_15910.
3. Carbamoyl phosphate <=> L-Citrulline. Carbamoyl phosphate + L-Ornithine <=> Orthophosphate + L-Citrulline (R01398, EC 2.1.3.3). Catalysed by ornithine carbamoyltransferase: AZE41_07975.
4. L-Citrulline <=> N-(L-Arginino)succinate. ATP + L-Citrulline + L-Aspartate <=> AMP + Diphosphate + N-(L-Arginino)succinate (R01954, EC 6.3.4.5). Catalysed by argininosuccinate synthase: AZE41_06570.
5. N-(L-Arginino)succinate <=> L-Arginine. N-(L-Arginino)succinate <=> Fumarate + L-Arginine (R01086, EC 4.3.2.1). Catalysed by argininosuccinate lyase: AZE41_05830, AZE41_17995.
6. L-Arginine <=> CO2 + Ammonia. Reaction R13308. No gene is listed for this step.

[Reaction sequence 18]
1. Chorismate <=> Prephenate (R01715, EC 5.4.99.5). Catalysed by chorismate mutase: AZE41_13490; chorismate mutase: AZE41_08770; 3-deoxy-7-phosphoheptulonate synthase / chorismate mutase: AZE41_07490.
2. Prephenate <=> Phenylpyruvate. Prephenate <=> Phenylpyruvate + H2O + CO2 (R01373, EC 4.2.1.51). Catalysed by prephenate dehydratase: AZE41_08775.
3. Phenylpyruvate <=> L-Phenylalanine. L-Phenylalanine + 2-Oxoglutarate <=> Phenylpyruvate + L-Glutamate (R00694, EC 2.6.1.1, 2.6.1.9). Catalysed by aspartate aminotransferase: AZE41_13375; histidinol-phosphate aminotransferase: AZE41_06645, AZE41_13485.

[Reaction sequence 19 (genes listed for only part of it)]
1. D-Glucose 1-phosphate <=> ADP-glucose. ATP + D-Glucose 1-phosphate <=> Diphosphate + ADP-glucose (R00948, EC 2.7.7.27). Catalysed by glucose-1-phosphate adenylyltransferase: AZE41_17720, glgC (AZE41_17730).
2. ADP-glucose <=> Amylose. ADP-glucose + Amylose <=> ADP + Amylose (R02421, EC 2.4.1.21). Catalysed by starch synthase: AZE41_17715.
3. Amylose <=> Starch (R02110, EC 2.4.1.18). Catalysed by 1,4-alpha-glucan branching enzyme: AZE41_17735.
4. Starch <=> Maltodextrin. Reaction R11261. No gene is listed for this step.
5. Maltodextrin <=> 1-alpha-D-[(1->4)-alpha-D-Glucosyl](n-1)-alpha-D-glucopyranoside. Reaction R01824. No gene is listed for this step.
6. 1-alpha-D-[(1->4)-alpha-D-Glucosyl](n-1)-alpha-D-glucopyranoside <=> alpha,alpha-Trehalose. Reaction R11256. No gene is listed for this step.

[Further reactions]
trans,trans-Farnesyl diphosphate <=> Presqualene diphosphate. 2 trans,trans-Farnesyl diphosphate <=> Diphosphate + Presqualene diphosphate (R00702, EC 2.5.1.21). Catalysed by farnesyl-diphosphate farnesyltransferase: AZE41_12340.
Presqualene diphosphate <=> Squalene. Presqualene diphosphate + NADPH + H+ <=> Diphosphate + Squalene + NADP+ (R02872, EC 2.5.1.21). Catalysed by farnesyl-diphosphate farnesyltransferase: AZE41_12340.
3-Oxo-OPC8-CoA <=> OPC6-CoA. OPC6-CoA + Acetyl-CoA <=> CoA + 3-Oxo-OPC8-CoA (R07891, EC 2.3.1.16). Catalysed by acetyl-CoA acyltransferase: AZE41_04875, AZE41_20580.
3-Oxo-OPC6-CoA <=> OPC4-CoA. OPC4-CoA + Acetyl-CoA <=> CoA + 3-Oxo-OPC6-CoA (R07895, EC 2.3.1.16). Catalysed by acetyl-CoA acyltransferase: AZE41_04875, AZE41_20580.
3-Oxo-OPC4-CoA <=> (+)-7-Isojasmonic acid CoA. (+)-7-Isojasmonic acid CoA + Acetyl-CoA <=> CoA + 3-Oxo-OPC4-CoA (R07899, EC 2.3.1.16). Catalysed by acetyl-CoA acyltransferase: AZE41_04875, AZE41_20580.
Acetyl-CoA <=> Acetoacetyl-CoA. 2 Acetyl-CoA <=> CoA + Acetoacetyl-CoA (R00238, EC 2.3.1.16, 2.3.1.9). Catalysed by acetyl-CoA C-acetyltransferase: AZE41_15075, AZE41_19625; acetyl-CoA acyltransferase: AZE41_04875, AZE41_20580.
2-Phosphoglycolate <=> Glycolate. 2-Phosphoglycolate + H2O <=> Glycolate + Orthophosphate (R01334, EC 3.1.3.18). Catalysed by phosphoglycolate phosphatase: AZE41_19050.
Hydrogen peroxide <=> Oxygen. 2 Hydrogen peroxide <=> Oxygen + 2 H2O (R00009, EC 1.11.1.6). Catalysed by catalase: AZE41_05625, AZE41_06280, AZE41_07105, AZE41_10515, AZE41_21375.
Glycine <=> L-Serine. 5,10-Methylenetetrahydrofolate + Glycine + H2O <=> Tetrahydrofolate + L-Serine (R00945, EC 2.1.2.1). Catalysed by glycine hydroxymethyltransferase: AZE41_19495, AZE41_20805.
Hydroxypyruvate <=> D-Glycerate. D-Glycerate + NAD+ <=> Hydroxypyruvate + NADH + H+ (R01388, EC 1.1.1.26, 1.1.1.81). Catalysed by glyoxylate reductase: AZE41_20140; glyoxylate/hydroxypyruvate/2-ketogluconate reductase: AZE41_14500.
Hydroxypyruvate <=> D-Glycerate. D-Glycerate + NADP+ <=> Hydroxypyruvate + NADPH + H+ (R01392, EC 1.1.1.79, 1.1.1.81). Catalysed by glyoxylate/hydroxypyruvate/2-ketogluconate reductase: AZE41_14500.
Glycine <=> Ammonia. Glycine + Tetrahydrofolate + NAD+ <=> 5,10-Methylenetetrahydrofolate + Ammonia + CO2 + NADH + H+ (R01221, EC 1.4.1.27). Catalysed by glycine cleavage system P protein (glycine dehydrogenase) subunit 1: AZE41_12595; glycine cleavage system P protein (glycine dehydrogenase) subunit 2: AZE41_12590; dihydrolipoyl dehydrogenase: AZE41_12400, AZE41_14005, AZE41_16290; glycine cleavage system T protein (aminomethyltransferase): AZE41_12600.
2-Methoxy-6-all-trans-polyprenyl-1,4-benzoquinol <=> 5-Methoxy-2-methyl-3-(all-trans-polyprenyl)benzene-1,4-diol. S-Adenosyl-L-methionine + 2-Methoxy-6-all-trans-polyprenyl-1,4-benzoquinol <=> S-Adenosyl-L-homocysteine + 5-Methoxy-2-methyl-3-(all-trans-polyprenyl)benzene-1,4-diol (R09737, EC 2.1.1.201). Catalysed by demethylmenaquinone methyltransferase / 2-methoxy-6-polyprenyl-1,4-benzoquinol methylase: AZE41_13520.
Indoleglycerol phosphate <=> Indole. Indoleglycerol phosphate <=> Indole + D-Glyceraldehyde 3-phosphate (R02340, EC 4.2.1.20). Catalysed by tryptophan synthase alpha chain: AZE41_00490; tryptophan synthase beta chain: AZE41_00485.
L-Methionine <=> S-Adenosyl-L-methionine. Orthophosphate + Diphosphate + S-Adenosyl-L-methionine <=> ATP + L-Methionine + H2O (R00177, EC 2.5.1.6). Catalysed by S-adenosylmethionine synthetase: AZE41_05430.
dTDP-4-dehydro-beta-L-rhamnose <=> dTDP-L-rhamnose. dTDP-L-rhamnose + NADP+ <=> dTDP-4-dehydro-beta-L-rhamnose + NADPH + H+ (R02777, EC 1.1.1.133). Catalysed by dTDP-4-dehydrorhamnose reductase: AZE41_00985.
Fe-coproporphyrin III <=> Heme. Fe-coproporphyrin III + 2 Hydrogen peroxide <=> Heme + 2 CO2 + 4 H2O (R11522, EC 1.3.98.5). Catalysed by hydrogen peroxide-dependent heme synthase: AZE41_19750.
L-Arogenate <=> L-Phenylalanine. L-Arogenate <=> L-Phenylalanine + H2O + CO2 (R00691, EC 4.2.1.51). Catalysed by prephenate dehydratase: AZE41_08775.
trans,trans-Farnesyl diphosphate <=> di-trans,poly-cis-Undecaprenyl diphosphate. trans,trans-Farnesyl diphosphate + 8 Isopentenyl diphosphate <=> di-trans,poly-cis-Undecaprenyl diphosphate + 8 Diphosphate (R06447, EC 2.5.1.31). Catalysed by undecaprenyl diphosphate synthase: AZE41_15375.
trans,trans-Farnesyl diphosphate <=> all-trans-Heptaprenyl diphosphate. trans,trans-Farnesyl diphosphate + 4 Isopentenyl diphosphate <=> all-trans-Heptaprenyl diphosphate + 4 Diphosphate (R09247, EC 2.5.1.30). Catalysed by heptaprenyl diphosphate synthase component 1: AZE41_13525; heptaprenyl diphosphate synthase component 2: AZE41_13515.
Acyl-carrier protein + Malonyl-CoA <=> Malonyl-[acyl-carrier protein]. Malonyl-CoA + Acyl-carrier protein <=> CoA + Malonyl-[acyl-carrier protein] (R01626, EC 2.3.1.39). Catalysed by [acyl-carrier-protein] S-malonyltransferase: AZE41_15700.
Acetyl-CoA <=> Malonyl-CoA. ATP + Acetyl-CoA + HCO3- <=> ADP + Orthophosphate + Malonyl-CoA (R00742, EC 6.4.1.2). Catalysed by acetyl-CoA carboxylase, biotin carboxylase subunit: AZE41_12500, AZE41_16090, AZE41_18920; acetyl-CoA carboxylase carboxyl transferase subunit alpha: AZE41_07690; acetyl-CoA carboxylase carboxyl transferase subunit beta: AZE41_07685; acetyl-CoA carboxylase biotin carboxyl carrier protein: AZE41_12505, AZE41_16085, AZE41_18925.
Acetaldehyde <=> Acetate. Acetaldehyde + NAD+ + H2O <=> Acetate + NADH + H+ (R00710, EC 1.2.1.3). Catalysed by aldehyde dehydrogenase (NAD+): AZE41_14080, AZE41_16535, AZE41_18795.
Acetate <=> Acetyl-CoA. ATP + Acetate + CoA <=> AMP + Diphosphate + Acetyl-CoA (R00235, EC 6.2.1.1). Catalysed by acetyl-CoA synthetase: AZE41_07515, AZE41_07585.
Propanoyl-CoA + Acetyl-CoA <=> 2-Methylacetoacetyl-CoA. Propanoyl-CoA + Acetyl-CoA <=> CoA + 2-Methylacetoacetyl-CoA (R00927, EC 2.3.1.16). Catalysed by acetyl-CoA acyltransferase: AZE41_04875, AZE41_20580.
Acetaldehyde <=> Acetate. Acetaldehyde + NADP+ + H2O <=> Acetate + NADPH + H+ (R00711, EC 1.2.1.-). Catalysed by aldehyde dehydrogenase: AZE41_01225.
Malonyl-CoA <=> Dodecanoyl-[acyl-carrier protein]. Malonyl-CoA + Acetyl-CoA <=> Dodecanoyl-[acyl-carrier protein] (R11671). Catalysed by 3-oxoacyl-[acyl-carrier protein] reductase: AZE41_00675, AZE41_06875, AZE41_11430, AZE41_15215, AZE41_15695; enoyl-[acyl-carrier protein] reductase I: AZE41_05835; [acyl-carrier-protein] S-malonyltransferase: AZE41_15700.

The pathway described above: Biosynthesis of secondary metabolites - Sporosarcina psychrophila
KEGG pathway spsy01110
Class: Pathway map
